Pathway: D-Amino acid metabolism - Francisella tularensis subsp. novicida F6168
KEGG pathway ftd00470
Organism: Francisella tularensis subsp. novicida F6168 (Prokaryotes > Bacteria > other Gammaproteobacteria > Francisella)
Genes are placed on KEGG's reference pathway by orthology. The organism may not use every step.
Class: Metabolism > Metabolism of other amino acids

## Reactions
L-Alanine <=> D-Alanine (R00401, EC 5.1.1.1). Catalysed by alanine racemase: alr (AS84_1796), AS84_388.
D-Alanine => D-Alanyl-D-alanine. ATP + 2 D-Alanine <=> ADP + Orthophosphate + D-Alanyl-D-alanine (R01150, EC 6.3.2.4). Catalysed by D-alanine-D-alanine ligase: AS84_553.
D-Glutamine => D-Glutamate. D-Glutamine + H2O <=> D-Glutamate + Ammonia (R01579, EC 3.5.1.2). Catalysed by glutaminase: glsA (AS84_542).
D-Glutamate => UDP-N-acetylmuramoyl-L-alanyl-D-glutamate. ATP + UDP-N-acetylmuramoyl-L-alanine + D-Glutamate <=> ADP + Orthophosphate + UDP-N-acetylmuramoyl-L-alanyl-D-glutamate (R02783, EC 6.3.2.9). Catalysed by UDP-N-acetylmuramoylalanine--D-glutamate ligase: murD (AS84_138).
N-Acetyl-D-glutamate <=> N-Acetyl-L-glutamate (R13097, EC 5.1.1.25). Catalysed by L-Ala-D/L-Glu epimerase / N-acetyl-D-glutamate racemase: AS84_1842.
L-Glutamate <=> D-Glutamate (R00260, EC 5.1.1.3). Catalysed by glutamate racemase: murI (AS84_1342).
meso-2,6-Diaminoheptanedioate => L-Lysine. meso-2,6-Diaminoheptanedioate <=> L-Lysine + CO2 (R00451, EC 4.1.1.20). Catalysed by diaminopimelate decarboxylase: AS84_761, AS84_806, lysA (AS84_969).
